flavin biosynthesis II (archaea) in Parasutterella excrementihominis YIT 11859
Subsystem of Generated by homology with MetaCyc database (JunGeng/Microbiota-D3), a genome-scale metabolic model of Parasutterella excrementihominis YIT 11859. It holds 4 reactions and 4 genes.

1. FAD synthetase;FMN adenylyltransferase (FADSYN-RXN), EC 2.7.7.2
   ATP + FMN + H+ => FAD + diphosphate  (system)
   Genes: HMPREF9439_RS10375

2. 3,4-dihydroxy-2-butanone-4-phosphate synthase;3,4-dihydroxy-2-butanone 4-phosphate synthase;3,4 dihydroxy-2-butanone-4-phosphate synthase (DIOHBUTANONEPSYN-RXN), EC 4.1.99.12
   D-ribulose 5-phosphate => 1-deoxy-L-glycero-tetrulose 4-phosphate + formate + H+  (system)
   Genes: ribB

3. 6,7-dimethyl-8-ribityllumazine synthase (LUMAZINESYN-RXN), EC 2.5.1.78
   5-amino-6-(D-ribitylamino)uracil + 1-deoxy-L-glycero-tetrulose 4-phosphate => 6,7-dimethyl-8-(1-D-ribityl)lumazine + H+ + phosphate + 2 H2O  (system)
   Genes: ribH

4. riboflavine synthetase;riboflavin synthase;riboflaving synthase (RIBOFLAVIN-SYN-RXN), EC 2.5.1.9
   2 6,7-dimethyl-8-(1-D-ribityl)lumazine + H+ => 5-amino-6-(D-ribitylamino)uracil + riboflavin  (system)
   Genes: HMPREF9439_RS10940

Genes: HMPREF9439_RS10375, ribB, HMPREF9439_RS10940, ribH